One subsystem of SRR9220662.asm1 (Gibbons-Lab/2021_microbiome_course_data), a genome-scale metabolic model of an organism or community that the file does not name: 4 reactions and 3 genes.
The model file names no subsystems; reactions are grouped by the subsystem or pathway that their identifiers have in BiGG, VMH, KEGG or MetaCyc, so a group may be only a fragment of its pathway.

1. Dihydropyrimidinase (5,6-dihydrouracil), EC 3.5.2.2
   5,6-dihydrouracil + H2O => N-Carbamoyl-beta-alanine + H+  (cytosol)
   Genes: k141_118_112

2. Dihydropyrimidinase (dihydrothymine), EC 3.5.2.2
   5,6-Dihydrothymine + H2O => 3-Ureidoisobutyrate + H+  (cytosol)
   Genes: k141_118_112

3. Dihydrouracil dehydrogenase (NADP), EC 1.3.1.2
   5,6-dihydrouracil + NADP+ <=> H+ + NADPH + Uracil  (cytosol)
   Genes: k141_182_104 or (k141_178_196 and k141_182_104)

4. Dihydrothymin dehydrogenase (NADP), EC 1.3.1.2
   5,6-Dihydrothymine + NADP+ <=> H+ + NADPH + Thymine  (cytosol)
   Genes: k141_182_104 or (k141_178_196 and k141_182_104)

Subsystem: Pyrimidine catabolism